Model Exported from COBRA Toolbox (emilpaulitz/PCM): Histidine metabolism
Organism: an organism or community that the file does not name
15 reactions and 8 genes.

- Diphosphate, Pyrophosphate + 1-(5-Phospho-D-ribosyl)-ATP + 3.83395 prot_G00218 → Adenosine 5-triphosphate + 6 H+, proton + 5-Phosphoribosyl 1-pyrophosphate in the chloroplast. 1-(5-phospho-D-ribosyl)-ATP:diphosphate phospho-alpha-D-ribosyl-transferase (EC 2.4.2.17), encoded by ATJea_1G18620.
- Adenosine 5-triphosphate + 6 H+, proton + 5-Phosphoribosyl 1-pyrophosphate + 3.83395 prot_G00218 → Diphosphate, Pyrophosphate + 1-(5-Phospho-D-ribosyl)-ATP in the chloroplast. 1-(5-phospho-D-ribosyl)-ATP:diphosphate phospho-alpha-D-ribosyl-transferase (reversible) (EC 2.4.2.17), encoded by ATJea_1G18620.
- Diphosphate, Pyrophosphate + 1-(5-Phospho-D-ribosyl)-ATP + 3.81934 prot_G00072 → Adenosine 5-triphosphate + 6 H+, proton + 5-Phosphoribosyl 1-pyrophosphate in the chloroplast. 1-(5-phospho-D-ribosyl)-ATP:diphosphate phospho-alpha-D-ribosyl-transferase (EC 2.4.2.17), encoded by ATJea_1G52390.
- Adenosine 5-triphosphate + 6 H+, proton + 5-Phosphoribosyl 1-pyrophosphate + 3.81934 prot_G00072 → Diphosphate, Pyrophosphate + 1-(5-Phospho-D-ribosyl)-ATP in the chloroplast. 1-(5-phospho-D-ribosyl)-ATP:diphosphate phospho-alpha-D-ribosyl-transferase (reversible) (EC 2.4.2.17), encoded by ATJea_1G52390.
- H2O, water + 1-(5-Phospho-D-ribosyl)-ATP + 0.0140483 prot_G00002 → Diphosphate, Pyrophosphate + 3 H+, proton + Phosphoribosyl-AMP in the chloroplast. Phosphoribosyl-ATP pyrophosphohydrolase (EC 3.6.1.31), encoded by ATJea_1G38420.
- alpha-Ketoglutarate, 2-Oxoglutarate + H+, proton + L-Histidinol phosphate + 0.024629 prot_G00065 → Glutamate + 3-(Imidazol-4-yl)-2-oxopropyl phosphate in the chloroplast. 5-Amino-2-oxopentanoate:2-oxoglutarate aminotransferase (EC 2.6.1.9), encoded by ATJea_1G64350.
- Glutamate + 3-(Imidazol-4-yl)-2-oxopropyl phosphate + 0.0033845 prot_G00065 → alpha-Ketoglutarate, 2-Oxoglutarate + H+, proton + L-Histidinol phosphate in the chloroplast. 5-Amino-2-oxopentanoate:2-oxoglutarate aminotransferase (reversible) (EC 2.6.1.9), encoded by ATJea_1G64350.
- alpha-Ketoglutarate, 2-Oxoglutarate + H+, proton + L-Histidinol phosphate + 0.0254903 prot_G01131 → Glutamate + 3-(Imidazol-4-yl)-2-oxopropyl phosphate in the chloroplast. 5-Amino-2-oxopentanoate:2-oxoglutarate aminotransferase (EC 2.6.1.9), encoded by ATJea_4G27530.
- Glutamate + 3-(Imidazol-4-yl)-2-oxopropyl phosphate + 0.00350287 prot_G01131 → alpha-Ketoglutarate, 2-Oxoglutarate + H+, proton + L-Histidinol phosphate in the chloroplast. 5-Amino-2-oxopentanoate:2-oxoglutarate aminotransferase (reversible) (EC 2.6.1.9), encoded by ATJea_4G27530.
- H2O, water + L-Histidinol phosphate + 0.448082 prot_standard → Orthophosphate + 2 H+, proton + L-histidinol in the chloroplast. L-histidinol-phosphate phosphohydrolase (EC 3.1.3.15), no gene assigned.
- H2O, water + Phosphoribosyl-AMP + 0.745932 prot_G00002 → 5-(5-Phospho-D-ribosylaminoformimino)-1-(5-phosphoribosyl)-imidazole-4-carboxamide in the chloroplast. 1-(5-phospho-D-ribosyl)-AMP 1,6-hydrolase (EC 3.5.4.19), encoded by ATJea_1G38420.
- 5-(5-Phospho-D-ribosylaminoformimino)-1-(5-phosphoribosyl)-imidazole-4-carboxamide + 0.448082 prot_standard → N-(5'-Phospho-D-1'-ribulosylformimino)-5-amino-1-(5''-phospho-D-ribosyl)-4-imidazolecarboxamide in the chloroplast. N-(5'-phospho-D-ribosylformimino)-5-amino-1- (5''-phospho-D-ribosyl)-4-imidazolecarboxamide ketol-isomerase; (EC 5.3.1.16), no gene assigned.
- Glutamine + N-(5'-Phospho-D-1'-ribulosylformimino)-5-amino-1-(5''-phospho-D-ribosyl)-4-imidazolecarboxamide + 1.81741 prot_G00967 → Glutamate + 3 H+, proton + D-erythro-1-(Imidazol-4-yl)glycerol 3-phosphate + 5-amino-1-(5-phospho-D-ribosyl)imidazole-4-carboxamide in the chloroplast. 5-[(5-phospho-1-deoxy-D-ribulos-1-ylamino)methylideneamino]-1-(5-phospho-beta-D-ribosyl)imidazole-4-carboxamide D-erythro-1-(imidazol-4-yl)glycerol 3-phosphate-lyase (L-glutamine-hydrolysing; 5-amino-1-(5-phospho-beta-D-ribosyl)imidazole-4-carboxamide-forming) (EC 4.3.2.10), encoded by ATJea_4G33780.
- D-erythro-1-(Imidazol-4-yl)glycerol 3-phosphate + 0.00811194 prot_G00693 → H2O, water + 3-(Imidazol-4-yl)-2-oxopropyl phosphate in the chloroplast. D-erythro-1-(Imidazol-4-yl)glycerol 3-phosphate hydro-lyase (EC 4.2.1.19), encoded by ATJea_3G31620.
- D-erythro-1-(Imidazol-4-yl)glycerol 3-phosphate + 0.00679944 prot_G01160 → H2O, water + 3-(Imidazol-4-yl)-2-oxopropyl phosphate in the chloroplast. D-erythro-1-(Imidazol-4-yl)glycerol 3-phosphate hydro-lyase (EC 4.2.1.19), encoded by ATJea_4G21880.